487215.4 (emmamglass/Bacterial_Pathogens_GENRE_Database): Lysine biosynthesis
Organism: Streptococcus pyogenes Alab49
3 reactions and 9 genes.
The model file names no subsystems; reactions are grouped by the subsystem or pathway that their identifiers have in BiGG, VMH, KEGG or MetaCyc, so a group may be only a fragment of its pathway.
Identifiers like halk:CUU95_12670 are KEGG genes, often of other species, which seem to stand in for this genome's matching genes.

1. UDP-N-acetylmuramoyl-L-alanyl-D-glutamyl-meso-2,6-diaminopimeloyl-D-alanyl-D-alanine synthetase, EC 6.3.2.10, 6.3.2.15
   Ala-Ala + UDP-N-acetylmuramoyl-L-alanyl-D-gamma-glutamyl-meso-2-6-diaminopimelate + ATP <-> UDP-N-acetylmuramoyl-L-alanyl-D-glutamyl-6-carboxy-L-lysyl-D-alanyl- D-alanine + ADP + Phosphate + H+  (cytosol)
   Genes: halk:CUU95_12670 or slac:SKTS_14590 or stz:SPYALAB49_001155

2. N-Succinyl-LL-2,6-diaminoheptanedioate amidohydrolase, EC 3.5.1.18
   N-Succinyl-L-2,6-diaminopimelate + H2O <-> Succinate + LL-2,6-Diaminopimelate  (cytosol)
   Genes: stc:str1127 or paek:D3873_10505 or seu:SEQ_0601

3. 2-Aminoadipic Aminotransferase, EC 2.6.1.39
   L-2-Aminoadipate + 2-Oxoglutarate <-> 2-Oxoadipate + L-Glutamate  (cytosol)
   Genes: hhl:Halha_1641 or psor:RSJ16_02955 or cfm:BJL90_12675